Pathway: Biosynthesis of nucleotide sugars - Halococcus dombrowskii
KEGG pathway hdo01250
Organism: Halococcus dombrowskii (Prokaryotes > Archaea > Methanobacteriota > Halococcus)
The steps and any description are KEGG's general ones. This genome's genes are matched to them by orthology.
Class: Pathway map

[dTDP-L-Rha biosynthesis, Glc-1P => dTDP-L-Rha (module M00793, complete in this genome)]
1. D-Glucose 1-phosphate => dTDP-glucose. dTTP + D-Glucose 1-phosphate <=> Diphosphate + dTDP-glucose (R02328, EC 2.7.7.24). Catalysed by glucose-1-phosphate thymidylyltransferase: MUK72_01525, MUK72_01550, MUK72_12620, MUK72_14120; UDP-N-acetylglucosamine diphosphorylase / glucose-1-phosphate thymidylyltransferase / UDP-N-acetylgalactosamine diphosphorylase / glucosamine-1-phosphate N-acetyltransferase / galactosamine-1-phosphate N-acetyltransferase: MUK72_04425.
2. dTDP-glucose => dTDP-4-oxo-6-deoxy-D-glucose. dTDP-glucose <=> dTDP-4-oxo-6-deoxy-D-glucose + H2O (R06513, EC 4.2.1.46). Catalysed by dTDP-glucose 4,6-dehydratase: rfbB (MUK72_14110).
3. dTDP-4-oxo-6-deoxy-D-glucose <=> dTDP-4-dehydro-beta-L-rhamnose (R06514, EC 5.1.3.13). Catalysed by dTDP-4-dehydrorhamnose 3,5-epimerase: MUK72_14105.
4. dTDP-4-dehydro-beta-L-rhamnose => dTDP-L-rhamnose. dTDP-L-rhamnose + NADP+ <=> dTDP-4-dehydro-beta-L-rhamnose + NADPH + H+ (R02777, EC 1.1.1.133). Catalysed by dTDP-4-dehydrorhamnose reductase: MUK72_14115.

[UDP-GlcNAc biosynthesis, prokaryotes, Fru-6P => UDP-GlcNAc (module M00909, complete in this genome)]
1. D-Fructose 6-phosphate => D-Glucosamine 6-phosphate. L-Glutamine + D-Fructose 6-phosphate <=> L-Glutamate + D-Glucosamine 6-phosphate (R00768, EC 2.6.1.16). Catalysed by glutamine---fructose-6-phosphate transaminase (isomerizing): glmS (MUK72_01545).
2. D-Glucosamine 6-phosphate => alpha-D-Glucosamine 1-phosphate. alpha-D-Glucosamine 1-phosphate <=> D-Glucosamine 6-phosphate (R02060, EC 5.4.2.10). Catalysed by phosphoglucosamine mutase: glmM (MUK72_01975).
3. alpha-D-Glucosamine 1-phosphate => N-Acetyl-alpha-D-glucosamine 1-phosphate. Acetyl-CoA + alpha-D-Glucosamine 1-phosphate <=> CoA + N-Acetyl-alpha-D-glucosamine 1-phosphate (R05332, EC 2.3.1.157). Catalysed by UDP-N-acetylglucosamine diphosphorylase / glucose-1-phosphate thymidylyltransferase / UDP-N-acetylgalactosamine diphosphorylase / glucosamine-1-phosphate N-acetyltransferase / galactosamine-1-phosphate N-acetyltransferase: MUK72_04425.
4. N-Acetyl-alpha-D-glucosamine 1-phosphate => UDP-N-acetyl-alpha-D-glucosamine. UTP + N-Acetyl-alpha-D-glucosamine 1-phosphate <=> Diphosphate + UDP-N-acetyl-alpha-D-glucosamine (R00416, EC 2.7.7.23). Catalysed by UDP-N-acetylglucosamine diphosphorylase / glucose-1-phosphate thymidylyltransferase / UDP-N-acetylgalactosamine diphosphorylase / glucosamine-1-phosphate N-acetyltransferase / galactosamine-1-phosphate N-acetyltransferase: MUK72_04425.

[UDP-ManNAcA biosynthesis, UDP-GlcNAc => UDP-ManNAcA (module M01014, complete in this genome)]
1. UDP-N-acetyl-alpha-D-glucosamine <=> UDP-N-acetyl-D-mannosamine (R00420, EC 5.1.3.14). Catalysed by UDP-N-acetylglucosamine 2-epimerase (non-hydrolysing): wecB (MUK72_10340), wecB (MUK72_10820).
2. UDP-N-acetyl-D-mannosamine => UDP-N-acetyl-D-mannosaminouronate. UDP-N-acetyl-D-mannosamine + 2 NAD+ + H2O <=> UDP-N-acetyl-D-mannosaminouronate + 2 NADH + 2 H+ (R03317, EC 1.1.1.336). Catalysed by UDP-N-acetyl-D-mannosaminuronic acid dehydrogenase: MUK72_10815.

[UDP-GalNAc biosynthesis, Fru-6P => UDP-GalNAc (module M01002, partly present)]
1. D-Fructose 6-phosphate => D-Glucosamine 6-phosphate. Reaction R00768 (glmS), as in step 1 of module M00909.
2. D-Glucosamine 6-phosphate <=> D-Galactosamine 6-phosphate. Reaction R12220. No gene is listed for this step.
3. D-Galactosamine 6-phosphate => alpha-D-Galactosamine 1-phosphate. Reaction R12221. No gene is listed for this step.
4. alpha-D-Galactosamine 1-phosphate => N-Acetyl-alpha-D-galactosamine 1-phosphate. Acetyl-CoA + alpha-D-Galactosamine 1-phosphate <=> CoA + N-Acetyl-alpha-D-galactosamine 1-phosphate (R12242, EC 2.3.1.276). Catalysed by UDP-N-acetylglucosamine diphosphorylase / glucose-1-phosphate thymidylyltransferase / UDP-N-acetylgalactosamine diphosphorylase / glucosamine-1-phosphate N-acetyltransferase / galactosamine-1-phosphate N-acetyltransferase: MUK72_04425.
5. N-Acetyl-alpha-D-galactosamine 1-phosphate => UDP-N-acetyl-D-galactosamine. UTP + N-Acetyl-alpha-D-galactosamine 1-phosphate <=> Diphosphate + UDP-N-acetyl-D-galactosamine (R10183, EC 2.7.7.83). Catalysed by UDP-N-acetylglucosamine diphosphorylase / glucose-1-phosphate thymidylyltransferase / UDP-N-acetylgalactosamine diphosphorylase / glucosamine-1-phosphate N-acetyltransferase / galactosamine-1-phosphate N-acetyltransferase: MUK72_04425.

[UDP-Glc biosynthesis, Glc => UDP-Glc (module M00549, partly present)]
1. alpha-D-Glucose => alpha-D-Glucose 6-phosphate. ATP + alpha-D-Glucose <=> ADP + alpha-D-Glucose 6-phosphate (R01786, EC 2.7.1.2). Catalysed by glucokinase: MUK72_05470.
2. alpha-D-Glucose 6-phosphate => D-Glucose 1-phosphate. D-Glucose 1-phosphate <=> alpha-D-Glucose 6-phosphate (R00959, EC 5.4.2.2). Catalysed by phosphomannomutase / phosphoglucomutase: glmM (MUK72_02800).
3. D-Glucose 1-phosphate => UDP-glucose. Reaction R00289. No gene is listed for this step.

[Further reactions]
D-Mannose 6-phosphate <=> D-Mannose 1-phosphate (R01818, EC 5.4.2.8). Catalysed by phosphomannomutase / phosphoglucomutase: glmM.
UDP-glucose => UDP-glucuronate. UDP-glucose + H2O + 2 NAD+ <=> UDP-glucuronate + 2 NADH + 2 H+ (R00286, EC 1.1.1.22). Catalysed by UDPglucose 6-dehydrogenase: MUK72_01510.
UDP-glucose <=> UDP-alpha-D-galactose (R00291, EC 5.1.3.2). Catalysed by UDP-glucose 4-epimerase: MUK72_09050, MUK72_11150.
alpha-D-Glucose 6-phosphate <=> D-Fructose 6-phosphate (R13199, EC 5.3.1.9). Catalysed by glucose-6-phosphate isomerase: MUK72_01320.
UDP-glucose => UDP-6-sulfoquinovose. UDP-glucose + Sulfite <=> UDP-6-sulfoquinovose + H2O (R05775, EC 3.13.1.1). Catalysed by UDP-sulfoquinovose synthase: MUK72_01540.
D-Fructose => D-Fructose 6-phosphate. ATP + D-Fructose <=> ADP + D-Fructose 6-phosphate (R00760, EC 2.7.1.4). Catalysed by fructokinase: MUK72_10595.

[Modules complete in this genome]
dTDP-L-Rha biosynthesis, Glc-1P => dTDP-L-Rha (M00793)
UDP-GlcNAc biosynthesis, prokaryotes, Fru-6P => UDP-GlcNAc (M00909)
UDP-ManNAcA biosynthesis, UDP-GlcNAc => UDP-ManNAcA (M01014)
